AGORA2 Salmonella enterica subsp enterica serovar Enteritidis str 642044 4 1: Valine, leucine, and isoleucine metabolism
Organism: Salmonella enterica subsp enterica serovar Enteritidis str 642044 4 1
34 reactions and 40 genes.

- 2 isobutyryl-CoA(4-) + O2 → 2 2-Methylprop-2-enoyl-CoA + 2 H2O in the cytosol. acyl-CoA dehydrogenase (Isobutiryl-CoA) (EC 1.3.8.1), encoded by SEEE4441_RS44150. MetaNetX MNXR428.
- FAD + isobutyryl-CoA(4-) ⇌ 2-Methylprop-2-enoyl-CoA + FADH2 in the cytosol. 2-Methylpropanoyl-coa[c]:(acceptor) 2,3-oxidoreductase (EC 1.3.8.1, 1.3.8.7, 1.3.99.12), encoded by SEEE4441_RS28200. MetaNetX MNXR81485.
- L-leucine ⇌ (3R)-beta-Leucine in the cytosol. (2S)-alpha-Leucine 2,3-aminomutase, encoded by SEEE4441_RS26455.
- (R)-2,3-Dihydroxy-3-methylbutanoate → 3-methyl-2-oxobutanoate + H2O in the cytosol. dihydroxy-acid dehydratase (2,3-dihydroxy-3-methylbutanoate) (EC 4.2.1.9), encoded by 984218.3.1236.peg or 984218.3.233.peg. MetaNetX MNXR68691.
- 3-Carboxy-3-hydroxy-4-methylpentanoate + CoA + H+ ⇌ 3-methyl-2-oxobutanoate + Acetyl-CoA + H2O in the cytosol. 3-methyl-2-oxobutanoate synthase (EC 2.3.3.13, 4.1.3.12), encoded by 984218.3.996.peg. MetaNetX MNXR3135.
- 2-Oxoglutarate + L-valine ⇌ 3-methyl-2-oxobutanoate + L-glutamate in the cytosol. Valine Transaminase (EC 2.6.1.42, 2.6.1.6), encoded by 984218.3.232_18.peg. KEGG R01214; MetaNetX MNXR96230.
- Pyruvate + L-valine ⇌ 3-methyl-2-oxobutanoate + L-alanine in the cytosol. Valine-pyruvate aminotransferase, reversible (EC 2.6.1.66), encoded by 984218.3.1085.peg. MetaNetX MNXR5342.
- 2-Oxoglutarate + L-isoleucine ⇌ 3-methyl-2-oxopentanoate + L-glutamate in the cytosol. Isoleucine Transaminase (EC 2.6.1.42), encoded by 984218.3.232_18.peg. Rhea 24804; KEGG R02199; MetaNetX MNXR96228.
- 3-methyl-2-oxopentanoate + CoA + NAD+ → 2-methylbutanoyl-CoA(4-) + CO2 + NADH in the cytosol. 2-oxoisovalerate dehydrogenase (acylating; 3-methyl-2-oxopentanoate) (EC 1.2.1.25), no gene assigned. MetaNetX MNXR79602.
- 2-methylbutanoyl-CoA(4-) + FAD ⇌ 2-methylcrotonoyl-CoA(4-) + FADH2 in the cytosol. (S)-2-methylbutanoyl-coa[c]:acceptor 2,3-oxidoreductase (EC 1.3.8.1, 1.3.8.7, 1.3.99.12), encoded by SEEE4441_RS28200. MetaNetX MNXR81481.
- 2 2-methylbutanoyl-CoA(4-) + O2 → 2 2-methylcrotonoyl-CoA(4-) + 2 H2O in the cytosol. (S)-2-methylbutanoyl-CoA:oxygen 2,3-oxidoreductase (EC 1.3.8.1), encoded by SEEE4441_RS44150. MetaNetX MNXR79601.
- 2-Oxoglutarate + L-leucine ⇌ 4-methyl-2-oxopentanoate + L-glutamate in the cytosol. Leucine Transaminase (EC 2.6.1.42, 2.6.1.6, 2.6.1.67), encoded by 984218.3.232_18.peg. Rhea 18324; KEGG R01090; MetaNetX MNXR96229.
- 4-methyl-2-oxopentanoate + CoA + NAD+ ⇌ CO2 + Isovaleryl-CoA + NADH in the cytosol. 2-oxoisovalerate dehydrogenase (acylating; 4-methyl-2-oxopentaoate) (EC 1.2.1.25), no gene assigned. MetaNetX MNXR3955.
- 3-hydroxy-2-methylpropanoate + NAD+ → 2-methyl-3-oxopropanoate + H+ + NADH in the cytosol. 3 hydroxyisobutyrate dehydrogenase (EC 1.1.1.31), encoded by SEEE4441_RS25865 or SEEE4441_RS26065. MetaNetX MNXR2960.
- D-erythro-3-Methylmalate + NAD+ → 2-Oxobutanoate + CO2 + NADH in the cytosol. (2R,3S)-3-methylmalate:NAD+ oxidoreductase, encoded by 984218.3.997.peg.
- 2-Oxobutanoate + Hydroxy ethyl Thiamin diphosphate ⇌ (S)-2-Aceto-2-hydroxybutanoate + Thiamine diphosphate in the cytosol. (S)-2-Aceto-2-hydroxybutanoate pyruvate-lyase (carboxylating) (EC 2.2.1.6), encoded by 984218.3.230_6.peg or 984218.3.231_7.peg or 984218.3.2874_6.peg or 984218.3.2875_7.peg or 984218.3.992_7.peg or 984218.3.993_6.peg. MetaNetX MNXR79679.
- (S)-2-Aceto-2-hydroxybutanoate ⇌ (R)-3-Hydroxy-3-methyl-2-oxopentanoate in the cytosol. (S)-2-Aceto-2-hydroxybutanoate isomerase (EC 1.1.1.86, 5.4.99.3), encoded by (SEEE4441_RS25520 or WP_000024943.1) or (SEEE4441_RS25520 or WP_000024943.1). MetaNetX MNXR76597.
- (R)-2,3-Dihydroxy-3-methylpentanoate + NADP+ ⇌ (R)-3-Hydroxy-3-methyl-2-oxopentanoate + H+ + NADPH in the cytosol. (R)-2,3-Dihydroxy-3-methylpentanoate:NADP+ oxidoreductase (EC 1.1.1.86), encoded by (SEEE4441_RS25520 or WP_000024943.1) or (SEEE4441_RS25520 or WP_000024943.1). MetaNetX MNXR83171.
- (S)-2-Aceto-2-hydroxybutanoate + H+ + NADPH ⇌ (R)-2,3-Dihydroxy-3-methylpentanoate + NADP+ in the cytosol. ketol-acid reductoisomerase (2-Acetolactate) (EC 1.1.1.86), encoded by 984218.3.238.peg.
- (R)-2,3-Dihydroxy-3-methylpentanoate → 3-methyl-2-oxopentanoate + H2O in the cytosol. Dihydroxy-acid dehydratase (2,3-dihydroxy-3-methylpentanoate) (EC 4.2.1.9), encoded by 984218.3.1236.peg or 984218.3.233.peg. MetaNetX MNXR79704.
- H+ + Pyruvate + Thiamine diphosphate → CO2 + Hydroxy ethyl Thiamin diphosphate in the cytosol. pyruvatethiamin diphosphate acetaldehydetransferase (EC 2.2.1.6), encoded by SEEE4441_RS25955 or ((SEEE4441_RS29030 or SEEE4441_RS25480 or SEEE4441_RS37605) and (WP_001563086.1 or SEEE4441_RS29025 or SEEE4441_RS25485 or SEEE4441_RS37610)) or (SEEE4441_RS28840 or WP_000003851.1) or WP_000168439.1 or SEEE4441_RS25955. MetaNetX MNXR73600.
- (S)-2-Acetolactate + Thiamine diphosphate ⇌ Hydroxy ethyl Thiamin diphosphate + Pyruvate in the cytosol. 2-Acetolactate pyruvate-lyase (carboxylating) (EC 2.2.1.6), encoded by 984218.3.230_6.peg or 984218.3.231_7.peg or 984218.3.2874_6.peg or 984218.3.2875_7.peg or 984218.3.992_7.peg or 984218.3.993_6.peg. MetaNetX MNXR70454.
- H+ + 2 Pyruvate → (S)-2-Acetolactate + CO2 in the cytosol. acetolactate synthase (EC 2.2.1.6), encoded by WP_000168439.1. MetaNetX MNXR68259.
- (S)-2-Acetolactate ⇌ 2-Oxo-3-hydroxyisovalerate in the cytosol. (S)-2-Acetolactate isomerase (EC 5.4.99.3, 1.1.1.86), encoded by 984218.3.238.peg. MetaNetX MNXR74397.
- (R)-2,3-Dihydroxy-3-methylbutanoate + NADP+ ⇌ 2-Oxo-3-hydroxyisovalerate + H+ + NADPH in the cytosol. ketol-acid reductoisomerase (2,3-dihydroxy-3-methylbutanoate) (EC 1.1.1.86), encoded by 984218.3.238.peg. MetaNetX MNXR74267.
- (R)-2,3-Dihydroxy-3-methylbutanoate + NADP+ ⇌ (S)-2-Acetolactate + H+ + NADPH in the cytosol. ketol-acid reductoisomerase (2,3-dihydroxy-3-methylbutanoate) (EC 1.1.1.86), encoded by 984218.3.238.peg. MetaNetX MNXR69294.
- S-Acetyldihydrolipoamide + Thiamine diphosphate → Hydroxy ethyl Thiamin diphosphate + lipoamide in the cytosol. Lipoamide synthase (EC 1.2.4.1), encoded by SEEE4441_RS28840 or WP_000003851.1. MetaNetX MNXR79609.
- 3-Carboxy-2-hydroxy-4-methylpentanoate + NAD+ ⇌ 3-Carboxy-4-methyl-2-oxopentanoate + H+ + NADH in the cytosol. 3-isopropylmalate dehydrogenase (EC 1.1.1.85), encoded by 984218.3.997.peg. MetaNetX MNXR3132.
- 3-Carboxy-4-methyl-2-oxopentanoate + H+ → 4-methyl-2-oxopentanoate + CO2 in the cytosol. 2-Oxo-4-methyl-3-carboxypentanoate decarboxylation (EC 1.1.1.85), no gene assigned. MetaNetX MNXR3962.
- 3-Carboxy-2-hydroxy-4-methylpentanoate ⇌ 2-Isopropylmaleate + H2O in the cytosol. 3-isopropylmalate dehydratase (EC 4.2.1.33), encoded by 984218.3.4296_15.peg or 984218.3.4297_16.peg or 984218.3.998_15.peg or 984218.3.999_16.peg. MetaNetX MNXR3134.
- 2-Isopropylmaleate + H2O ⇌ 3-Carboxy-3-hydroxy-4-methylpentanoate in the cytosol. 2-isopropylmalate hydratase (EC 4.2.1.33), encoded by 984218.3.4296_15.peg or 984218.3.4297_16.peg or 984218.3.998_15.peg or 984218.3.999_16.peg. MetaNetX MNXR3133.
- 2-methylacetoacetyl-CoA(4-) + CoA → Acetyl-CoA + Propanoyl-CoA in the cytosol. 2-Methylacetyl-CoA thiolase (EC 2.3.1.16), encoded by SEEE4441_RS26060 or WP_000438783.1 or SEEE4441_RS25860 or WP_001248128.1. MetaNetX MNXR342.
- L-erythro-3-Methylmalyl-CoA ⇌ H2O + H+ + Mesaconyl-CoA in the cytosol. (2R,3S)-2-methylmalyl-CoA hydro-lyase (2-methylfumaryl-CoA-forming), encoded by SEEE4441_RS25865 or SEEE4441_RS26065.
- CoA + NAD+ + Propanal → H+ + NADH + Propanoyl-CoA in the cytosol. methylmalonate-semialdehyde dehydrogenase (propanol) (EC 1.2.1.27), encoded by SEEE4441_RS39020. MetaNetX MNXR3606.

Genes: SEEE4441_RS25520, WP_000024943.1, SEEE4441_RS28200, 984218.3.996.peg, 984218.3.230_6.peg, 984218.3.231_7.peg, 984218.3.2874_6.peg, 984218.3.2875_7.peg, 984218.3.992_7.peg, 984218.3.993_6.peg, WP_000168439.1, SEEE4441_RS25955, SEEE4441_RS29030, SEEE4441_RS25480, SEEE4441_RS37605, WP_001563086.1, SEEE4441_RS29025, SEEE4441_RS25485, SEEE4441_RS37610, SEEE4441_RS28840, WP_000003851.1, SEEE4441_RS44150, 984218.3.238.peg, SEEE4441_RS26455, 984218.3.1236.peg, 984218.3.233.peg, SEEE4441_RS25865, SEEE4441_RS26065, 984218.3.232_18.peg, 984218.3.997.peg, 984218.3.4296_15.peg, 984218.3.4297_16.peg, 984218.3.998_15.peg, 984218.3.999_16.peg, SEEE4441_RS26060, WP_000438783.1, SEEE4441_RS25860, WP_001248128.1, SEEE4441_RS39020, 984218.3.1085.peg